KBase model GCF_000832905.1: Glycerolipid metabolism
Organism: Heyndrickxia coagulans DSM 1 = ATCC 7050
4 reactions and 8 genes.
The model file names no subsystems; reactions are grouped by the subsystem or pathway that their identifiers have in BiGG, VMH, KEGG or MetaCyc, so a group may be only a fragment of its pathway.

reaction | equation | compartment | EC | gene rule | PMID
glycerol:NAD+ 2-oxidoreductase | NAD + Glycerol <-> NADH + H+ + Glycerone | cytosol | 1.1.1.6 | BF29_RS14300 and BF29_RS08020 and BF29_RS13260 | -
ATP:glycerol 3-phosphotransferase | ATP + Glycerol <-> ADP + H+ + Glycerol-3-phosphate | cytosol | 2.7.1.30 | glpK | -
Glycerol:NAD+ oxidoreductase | NAD + Glycerol <-> NADH + H+ + D-Glyceraldehyde | cytosol | 1.1.1.-, 1.1.1.1, 1.1.1.21 | adhE and BF29_RS07110 and adhP | -
D-Glyceraldehyde:NAD+ oxidoreductase | H2O + NAD + D-Glyceraldehyde -> NADH + 2 H+ + Glycerate | cytosol | 1.2.1.3 | BF29_RS01560 | -